Pyrimidine synthesis in Rahnella aquatilis HX2
Subsystem of AGORA2 Rahnella aquatilis HX2, a genome-scale metabolic model of Rahnella aquatilis HX2, version 2.01. It holds 23 reactions and 21 genes.

reaction | equation | compartment | EC | gene rule | PMID
Carbamoyl-Phosphate Synthase (Glutamine-Hydrolysing) | 2 ATP + L-glutamine + Water + Bicarbonate => 2 ADP + Carbamoyl phosphate + L-glutamate + 2 proton + hydrogenphosphate | cytosol | 6.3.5.5 | Q7S_RS19055 and Q7S_RS19050 | -
aspartate carbamoyltransferase | L-aspartate + Carbamoyl phosphate => N-Carbamoyl-L-aspartate + proton + hydrogenphosphate | cytosol | 2.1.3.2 | Q7S_RS19640 or Q7S_RS19645 | -
Dihydroorotase | (S)-dihydroorotate + Water <=> N-Carbamoyl-L-aspartate + proton | cytosol | 3.5.2.3 | Q7S_RS14790 | -
CTP Synthase (Glutamine) | ATP + L-glutamine + Water + UTP => ADP + CTP + L-glutamate + 2 proton + hydrogenphosphate | cytosol | 6.3.4.2 | Q7S_RS04520 or Q7S_RS03055 or Q7S_RS08045 | -
dihydoorotic acid dehydrogenase (quinone8) | (S)-dihydroorotate + Ubiquinone-8 => Orotate + Ubiquinol-8 | cytosol | 1.3.5.2 | Q7S_RS07450 | -
Orotidine-5-phosphate pyrophosphate phosphoribosyltransferase | Orotate + 5-Phospho-alpha-D-ribose 1-diphosphate => Orotidine 5-phosphate + Diphosphate | cytosol | 2.4.2.10 | Q7S_RS22080 | -
Orotidine-5-Phosphate Decarboxylase | proton + Orotidine 5-phosphate => Carbon dioxide + UMP | cytosol | 4.1.1.23 | Q7S_RS12825 | -
dihydroorotic acid (menaquinone-8) | (S)-dihydroorotate + Menaquinone 8 => Menaquinol 8 + Orotate | cytosol | 1.3.5.2 | Q7S_RS07450 | -
Uridine Kinase (ATP:Uridine) | ATP + Uridine => ADP + proton + UMP | cytosol | 2.7.1.213, 2.7.1.48 | Q7S_RS08505 | -
cytidine kinase (dCTP:Cytidine) | Cytidine + dCTP => CMP + dCDP + proton | cytosol | 2.7.1.48 | Q7S_RS08505 | -
cytidine kinase (dUTP:Cytidine) | Cytidine + dUTP => CMP + dUDP + proton | cytosol | 2.7.1.48 | Q7S_RS08505 | -
cytidine kinase (dATP:Cytidine) | Cytidine + dATP => CMP + dADP + proton | cytosol | 2.7.1.48 | Q7S_RS08505 | -
cytidine kinase (dGTP:Cytidine) | Cytidine + dGTP => CMP + dGDP + proton | cytosol | 2.7.1.48 | Q7S_RS08505 | -
cytidine kinase (dTTP:Cytidine) | Cytidine + dTTP => CMP + dTDP + proton | cytosol | 2.7.1.48 | Q7S_RS08505 | -
uridine kinase (GTP:Uridine) | GTP + Uridine => GDP + proton + UMP | cytosol | 2.7.1.48 | Q7S_RS08505 | -
uridine kinase (ITP:Uridine) | ITP(3-) + Uridine => proton + IDP(3-) + UMP | cytosol | 2.7.1.48 | Q7S_RS08505 | -
uridine kinase (UTP:Uridine) | Uridine + UTP => proton + UDP + UMP | cytosol | 2.7.1.48 | Q7S_RS08505 | -
uridine kinase (dCTP:Uridine) | dCTP + Uridine => dCDP + proton + UMP | cytosol | 2.7.1.48 | Q7S_RS08505 | -
uridine kinase (dUTP:Uridine) | dUTP + Uridine => dUDP + proton + UMP | cytosol | 2.7.1.48 | Q7S_RS08505 | -
uridine kinase (dATP:Uridine) | dATP + Uridine => dADP + proton + UMP | cytosol | 2.7.1.48 | Q7S_RS08505 | -
uridine kinase (dGTP:Uridine) | dGTP + Uridine => dGDP + proton + UMP | cytosol | 2.7.1.48 | Q7S_RS08505 | -
uridine kinase (dTTP:Uridine) | dTTP + Uridine => dTDP + proton + UMP | cytosol | 2.7.1.48 | Q7S_RS08505 | -
yUMP synthetase | alpha-D-Ribose 5-phosphate + uracil <=> Water + Pseudouridine 5-phosphate | cytosol | 4.2.1.70 | (Q7S_RS05940 and Q7S_RS02450) or (Q7S_RS12910 and Q7S_RS03435 and Q7S_RS14565 and Q7S_RS06350 and Q7S_RS14775 and (Q7S_RS07805 or Q7S_RS18970)) | -